Pyruvate metabolism in Lactobacillus pasteurii DSM 23907 = CRBIP 24.76
Subsystem of Lactobacillus pasteurii DSM 23907 = CRBIP 24.76 (Tjmoutinho/Lactobacillus), a genome-scale metabolic model of Lactobacillus pasteurii DSM 23907 = CRBIP 24.76. It holds 8 reactions and 9 genes.
The model file names no subsystems; reactions are grouped by the subsystem or pathway that their identifiers have in BiGG, VMH, KEGG or MetaCyc, so a group may be only a fragment of its pathway.

- 2 Cytochrome c3+ + D-Lactate <-> Pyruvate + 2 H+ + 2 Cytochrome c2+ in the cytosol. (R)-Lactate:ferricytochrome-c 2-oxidoreductase (EC 1.1.2.4), encoded by 1423790_._3_._peg_._1008 or 1423790_._3_._peg_._1717 or 1423790_._3_._peg_._655.
- O2 + Phosphate + Pyruvate + H+ -> CO2 + H2O2 + Acetylphosphate in the cytosol. Pyruvate:oxygen 2-oxidoreductase (phosphorylating) (EC 1.2.3.3), encoded by 1423790_._3_._peg_._1678.
- H2O + ATP + Pyruvate -> Phosphate + AMP + Phosphoenolpyruvate + 3 H+ in the cytosol. ATP:pyruvate,water phosphotransferase (EC 2.7.9.2), encoded by 1423790_._3_._peg_._984.
- NAD + D-Lactate <-> NADH + Pyruvate + H+ in the cytosol. (R)-Lactate:NAD+ oxidoreductase (EC 1.1.1.28), encoded by (1423790_._3_._peg_._1008 or 1423790_._3_._peg_._1717 or 1423790_._3_._peg_._655) or (1423790_._3_._peg_._1008 or 1423790_._3_._peg_._1717 or 1423790_._3_._peg_._655).
- 2 Cytochrome c3+ + L-Lactate <-> Pyruvate + 2 H+ + 2 Cytochrome c2+ in the cytosol. (S)-Lactate:ferricytochrome-c 2-oxidoreductase (EC 1.1.2.3), encoded by 1423790_._3_._peg_._951.
- Oxaloacetate + H+ -> CO2 + Pyruvate in the cytosol. oxaloacetate carboxy-lyase (pyruvate-forming) (EC 1.1.1.38, 1.1.1.40, 4.1.1.112), encoded by 1423790_._3_._peg_._251.
- NAD + L-Malate -> NADH + CO2 + Pyruvate in the cytosol. (S)-malate:NAD+ oxidoreductase (decarboxylating) (EC 1.1.1.38, 1.1.1.39), encoded by 1423790_._3_._peg_._1673.
- L-Lactate <-> Formate + Acetaldehyde in the cytosol. (S)-lactate acetaldehyde-lyase (formate-forming) (EC 4.1.2.36), encoded by 1423790_._3_._peg_._782.